O-Antigen repeat unit biosynthesis - Yersinia pseudotuberculosis IP 32953 (serotype 1)
KEGG pathway ypo00542
Organism: Yersinia pseudotuberculosis IP 32953 (serotype 1) (Prokaryotes > Bacteria > Enterobacteria > Yersinia)
Derived from the reference map by orthology, which does not show that the pathway is active here.
Class: Metabolism > Glycan biosynthesis and metabolism

Genes:
  wecA (BZ17_2421): undecaprenyl-phosphate alpha-N-acetylglucosaminyl 1-phosphatetransferase [K02851; EC 2.7.8.33, 2.7.8.35]
